Luo2022 - iLJ1162-genome-scale metabolic network Shewanella oneidensis MR-1 (matthew169169/aivc): Reactions with no subsystem (part 1 of 9)
Organism: Shewanella oneidensis MR-1
2286 reactions and 1150 genes.

- O2 + 4 H+ + 4 Cytochrome c2+ => 2 H2O + 4 Cytochrome c3+ in the cytosol. Ferrocytochrome-c:oxygen oxidoreductase (EC 1.7.2.1, 1.9.3.1), encoded by G_SO_4606 [SO_4606].
- O2 + 4 H+ + 4 Cytochrome c2+ => 2 H2O + 4 Cytochrome c3+ in the cytosol. Ferrocytochrome-c:oxygen oxidoreductase (EC 1.7.2.1, 1.9.3.1), encoded by G_SO_2361 [SO_2361].
- O2 + 4 H+ + 4 Cytochrome c2+ => 2 H2O + 4 Cytochrome c3+ in the cytosol. Ferrocytochrome-c:oxygen oxidoreductase (EC 1.7.2.1, 1.9.3.1), encoded by G_SO_4607 [SO_4607].
- O2 + 4 H+ + 4 Cytochrome c2+ => 2 H2O + 4 Cytochrome c3+ in the cytosol. Ferrocytochrome-c:oxygen oxidoreductase (EC 1.7.2.1, 1.9.3.1), encoded by G_SO_2362 [SO_2362].
- O2 + 4 H+ + 4 Cytochrome c2+ => 2 H2O + 4 Cytochrome c3+ in the cytosol. Ferrocytochrome-c:oxygen oxidoreductase (EC 1.7.2.1, 1.9.3.1), encoded by G_SO_2363 [SO_2363].
- O2 + 4 H+ + 4 Cytochrome c2+ => 2 H2O + 4 Cytochrome c3+ in the cytosol. Ferrocytochrome-c:oxygen oxidoreductase (EC 1.7.2.1, 1.9.3.1), encoded by G_SO_2364 [SO_2364].
- O2 + 4 H+ + 4 Cytochrome c2+ => 2 H2O + 4 Cytochrome c3+ in the cytosol. Ferrocytochrome-c:oxygen oxidoreductase (EC 1.7.2.1, 1.9.3.1), encoded by G_SO_4609 [SO_4609].
- H2O + Adenosine 3-5-bisphosphate => Phosphate + AMP in the cytosol. Adenosine 3 5 bisphosphate 3 phosphohydrolase (EC 3.1.3.97), encoded by G_SO_1655 [SO_1655].
- H2O + Adenosine 3-5-bisphosphate => Phosphate + AMP in the cytosol. Adenosine 3 5 bisphosphate 3 phosphohydrolase (EC 3.1.3.97), encoded by G_SO_0191 [SO_0191].
- H2O + Acetamide => NH3 + Acetate in the cytosol. Acetamide amidohydrolase (EC 3.5.1.4), encoded by G_SO_4092 [SO_4092].
- H2O2 + Methanol => 2 H2O + Formaldehyde in the cytosol. methanol hydrogen peroxide oxidoreductase (EC 1.11.1.7), encoded by G_SO_0725 [SO_0725].
- Formaldehyde + 3-Methyl-2-oxobutanoate => 2-Dehydropantoate in the cytosol. 2_dehydropantoate_formaldehyde_lyase_3_methyl_2_oxobutanoate_forming_c0 (reversible) (EC 4.1.2.12), encoded by G_SO_0442 [SO_0442].
- 2-Dehydropantoate => Formaldehyde + 3-Methyl-2-oxobutanoate in the cytosol. 2 dehydropantoate formaldehyde lyase 3 methyl 2 oxobutanoate forming (EC 4.1.2.12), encoded by G_SO_0442 [SO_0442].
- NAD + Formaldehyde + Mycothiol => NADH + H+ + S-Formylmycothiol in the cytosol. formaldehyde:NAD+ oxidoreductase (mycothiol-formylating) (EC 1.2.1.-, 1.2.1.66), encoded by G_SO_3070 [SO_3070].
- NADH + H+ + S-Formylmycothiol => NAD + Formaldehyde + Mycothiol in the cytosol. formaldehyde_NAD_plus__oxidoreductase_mycothiol_formylating_c0 (reversible) (EC 1.2.1.-, 1.2.1.66), encoded by G_SO_3070 [SO_3070].
- H+ + 3-Methyl-2-oxobutanoate + Lipoamide => CO2 + S-(2-Methylpropionyl)-dihydrolipoamide in the cytosol. 3-methyl-2-oxobutanoate:[dihydrolipoyllysine-residue (2-methylpropanoyl)transferase] lipoyllysine 2-oxidoreductase (decarboxylating, acceptor-2-methylpropanoylating) (EC 1.2.4.4), encoded by G_SO_2339 [SO_2339] and G_SO_2340 [SO_2340].
- H2O2 + Methanol => 2 H2O + Formaldehyde in the cytosol. methanol hydrogen peroxide oxidoreductase (EC 1.11.1.7), encoded by G_SO_1070 [SO_1070].
- H2O2 + Methanol => 2 H2O + Formaldehyde in the cytosol. methanol hydrogen peroxide oxidoreductase (EC 1.11.1.7), encoded by G_SO_4405 [SO_4405].
- H2O2 + Methanol => 2 H2O + Formaldehyde in the cytosol. methanol hydrogen peroxide oxidoreductase (EC 1.11.1.7), encoded by 211586.77.peg.1666.
- H2O2 + Methanol => 2 H2O + Formaldehyde in the cytosol. methanol hydrogen peroxide oxidoreductase (EC 1.11.1.7), encoded by G_SO_4405 [SO_4405].
- H2O2 + Methanol => 2 H2O + Formaldehyde in the cytosol. methanol hydrogen peroxide oxidoreductase (EC 1.11.1.7), encoded by G_SO_0725 [SO_0725].
- H2O + D-Fructose 2,6-bisphosphate => Phosphate + D-fructose-6-phosphate in the cytosol. beta D fructose 2 6 bisphosphate 2 phosphohydrolase (EC 3.1.3.46), encoded by G_SO_2001 [SO_2001].
- D-fructose-6-phosphate => D-glucose-6-phosphate in the cytosol. D_glucose_6_phosphate_aldose_ketose_isomerase_c0 (reversible) (EC 5.3.1.9), encoded by G_SO_3547 [SO_3547].
- D-glucose-6-phosphate => D-fructose-6-phosphate in the cytosol. D glucose 6 phosphate aldose ketose isomerase (EC 5.3.1.9), encoded by G_SO_3547 [SO_3547].
- D-fructose-6-phosphate => D-mannose-6-phosphate in the cytosol. D_mannose_6_phosphate_aldose_ketose_isomerase_c0 (reversible) (EC 5.3.1.8), no gene assigned.
- D-mannose-6-phosphate => D-fructose-6-phosphate in the cytosol. D mannose 6 phosphate aldose ketose isomerase (EC 5.3.1.8), no gene assigned.
- H2O + D-Fructose 2,6-bisphosphate => Phosphate + D-fructose-6-phosphate in the cytosol. beta D fructose 2 6 bisphosphate 2 phosphohydrolase (EC 3.1.3.46), encoded by G_SO_3317 [SO_3317].
- H2O + Glycerol 2-phosphate => Phosphate + Glycerol in the cytosol. Glycerol-2-phosphate phosphohydrolase (EC 3.1.3.19), no gene assigned.
- Glycerol + Stearoylcardiolipin (B. subtilis) => 2 Phosphatidylglycerol dioctadecanoyl in the cytosol. stearoyl_cardiolipin_synthase_c0 (reversible), encoded by unknown gene.
- H2O + Phosphatidylglycerol dioctadecanoyl => H+ + ocdca + 2-Acyl-sn-glycero-3-phosphoglycerol octadecanoyl in the cytosol. Phospholipase A1 (phosphatidylglycerol, n-C18:0) (periplasm) (EC 3.1.1.32), encoded by 211586.77.peg.3526.
- H+ + ocdca + 1-Acyl-sn-glycero-3-phosphoglycerol octadecanoyl => H2O + Phosphatidylglycerol dioctadecanoyl in the cytosol. Phospholipase A2 (phosphatidylglycerol, n-C18:0) (periplasm) (EC 3.1.1.4), encoded by 211586.77.peg.3526.
- H2O + Phosphatidylglycerol dioctadecanoyl => H+ + ocdca + 1-Acyl-sn-glycero-3-phosphoglycerol octadecanoyl in the cytosol. Phospholipase A2 (phosphatidylglycerol, n-C18:0) (periplasm) (EC 3.1.1.4), encoded by 211586.77.peg.3526.
- 6.5 Palmitate + ocdca + 6 fa1 + 6.5 fa11 + 16.5 fa3 + 7.5 fa6 + 19 hexadecenoate + 12.5 octadecenoate + 100 acyl-glycerophosphoethanolamine + 3.5 Iso-C13:0 + 1.5 heptadecanoate (n-C17:0) + 12.5 heptadecenoate (n-C17:1) + 6 pentadecenoate (n-C15:1) + pentadecanoate (n-C15:0) => 100 H2O + 100 Phosphatidylethanolamine in the cytosol. Phospholipase PE (S. oneidensis)_c0 (reversible), encoded by G_SO_4525 [SO_4525].
- 100 H2O + 100 Phosphatidylethanolamine => 6.5 Palmitate + ocdca + 6 fa1 + 6.5 fa11 + 16.5 fa3 + 7.5 fa6 + 19 hexadecenoate + 12.5 octadecenoate + 100 acyl-glycerophosphoethanolamine + 3.5 Iso-C13:0 + 1.5 heptadecanoate (n-C17:0) + 12.5 heptadecenoate (n-C17:1) + 6 pentadecenoate (n-C15:1) + pentadecanoate (n-C15:0) in the cytosol. Phospholipase PE (S. oneidensis), encoded by G_SO_4525 [SO_4525].
- ATP + Palmitate + ACP => PPi + AMP + 2 H+ + Palmitoyl-ACP in the cytosol. palmitate [acyl carrier protein] ligase (EC 6.2.1.20), no gene assigned.
- PPi + AMP + 2 H+ + Palmitoyl-ACP => ATP + Palmitate + ACP in the cytosol. palmitate_[acyl_carrier_protein]_ligase (reversible) (EC 6.2.1.20), no gene assigned.
- 7 H2O + ATP + 7 NAD + 8 CoA + 7 FAD + Palmitate => 7 NADH + PPi + AMP + 8 Acetyl-CoA + 8 H+ + 7 FADH2 in the cytosol. Fatty acid oxidation (n-C16:0), no gene assigned. Closed in the default model.
- 220 H2O + 220 ATP + 0.00215 NAD + 5e-05 NADH + 0.0004 NADPH + 0.00013 NADP + 6e-06 CoA + 5e-05 FAD + 0.001 AMP + 5e-05 Acetyl-CoA + 0.003 UDP-glucose + 0.035 Putrescine + 0.472431 Glycogen + 0.007 Spermidine + 0.05 5-Methyltetrahydrofolate + 6.9e-05 1,2-diacyl-sn-glycerol 3-phosphate + 0.123001 1,2-Diacyl-sn-glycerol + 0.010152 acyl-glycerophosphoethanolamine + 0.000421 acyl-glycerophosphoglycerol + 0.069393 Phosphatidylethanolamine (Ecoli) + 0.027781 PeptidoglycansubunitofEscherichiacoli + 0.020076 Phospatidylglycerol (Ecoli) + 0.001608 DNA, Shewanella oneidensis MR-1 + 0.01114 lps (S. oneidensis MR-1) + 0.000487 protein for shewanella MR-1 (aerobic growth) + 0.002818 RNA, Shewanella oneidensis MR-1 => 220 ADP + 220 Phosphate + 220 H+ + 3e-06 Succinyl-CoA in the cytosol. Shewanella oneidensis MR-1 biomass from iSO783, no gene assigned.
- Acetyl-CoA + Maltose => CoA + Acetyl-maltose in the cytosol. Acetyl-CoA:maltose O-acetyltransferase (EC 2.3.1.79), encoded by G_SO_3152 [SO_3152].
- Acetyl-CoA + Maltose => CoA + Acetyl-maltose in the cytosol. Acetyl-CoA:maltose O-acetyltransferase (EC 2.3.1.79), encoded by G_SO_1961 [SO_1961].
- Acetyl-CoA + Chloramphenicol => CoA + Chloramphenicol 3-acetate in the cytosol. Acetyl-CoA:chloramphenicol O3-acetyltransferase (EC 2.3.1.28), encoded by G_SO_4299 [SO_4299].
- CoA + Chloramphenicol 3-acetate => Acetyl-CoA + Chloramphenicol in the cytosol. (reversible) (EC 2.3.1.28), encoded by G_SO_4299 [SO_4299].
- Acetyl-CoA + Carboxybiotin-carboxyl-carrier protein => Malonyl-CoA + Holo-[carboxylase] in the cytosol. Acetyl-CoA:carbon-dioxide ligase (ADP-forming) (EC 6.4.1.2), encoded by G_SO_0840 [SO_0840] and G_SO_1896 [SO_1896]. Closed in the default model.
- Malonyl-CoA + Anthranilate => CoA + N-Malonylanthranilate in the cytosol. Malonyl-CoA:anthranilate N-malonyltransferase (EC 2.3.1.113), encoded by G_SO_1625 [SO_1625].
- CoA + N-Malonylanthranilate => Malonyl-CoA + Anthranilate in the cytosol. Malonyl_CoA_anthranilate_N_malonyltransferase_c0 (reversible) (EC 2.3.1.113), encoded by G_SO_1625 [SO_1625].
- ATP + Anthranilate => PPi + H+ + N-Adenylylanthranilate in the cytosol. ATP:anthranilate N-adenylyltransferase (EC 2.7.7.55), encoded by G_SO_1626 [SO_1626].
- ATP + H2CO3 + Holo-[carboxylase] => ADP + Phosphate + H+ + Carboxybiotin-carboxyl-carrier protein in the cytosol. biotin-carboxyl-carrier-protein:carbon-dioxide ligase (ADP-forming) (EC 6.4.1.1), encoded by G_SO_0840 [SO_0840] and G_SO_0214 [SO_0214] and G_SO_0511 [SO_0511].
- 6.5 Palmitate + ocdca + 6 fa1 + 6.5 fa11 + 16.5 fa3 + 7.5 fa6 + 19 hexadecenoate + 12.5 octadecenoate + 100 acyl-glycerophosphoethanolamine + 3.5 Iso-C13:0 + 1.5 heptadecanoate (n-C17:0) + 12.5 heptadecenoate (n-C17:1) + 6 pentadecenoate (n-C15:1) + pentadecanoate (n-C15:0) => 100 H2O + 100 Phosphatidylethanolamine in the cytosol. Phospholipase PE (S. oneidensis)_c0 (reversible), encoded by G_SO_2836 [SO_2836].
- 100 H2O + 100 Phosphatidylethanolamine => 6.5 Palmitate + ocdca + 6 fa1 + 6.5 fa11 + 16.5 fa3 + 7.5 fa6 + 19 hexadecenoate + 12.5 octadecenoate + 100 acyl-glycerophosphoethanolamine + 3.5 Iso-C13:0 + 1.5 heptadecanoate (n-C17:0) + 12.5 heptadecenoate (n-C17:1) + 6 pentadecenoate (n-C15:1) + pentadecanoate (n-C15:0) in the cytosol. Phospholipase PE (S. oneidensis), encoded by G_SO_2836 [SO_2836].
- ATP + fa1 + ACP => PPi + AMP + Iso-C14:0 ACP in the cytosol. acyl-[acyl-carrier-protein] synthetase (n-C14:0) (EC 6.2.1.20), no gene assigned.
- PPi + AMP + Iso-C14:0 ACP => ATP + fa1 + ACP in the cytosol. acyl-[acyl-carrier-protein] synthetase (n-C14:0) (reversible) (EC 6.2.1.20), no gene assigned.
- 2-Methylbutyryl-CoA + ACP => CoA + H+ + 2-methylbutyryl-ACP in the cytosol. 2-methylbutanoyl-CoA:[acyl-carrier-protein] transferase (EC 2.3.1.0), encoded by G_SO_2777 [SO_2777].
- CoA + H+ + 2-methylbutyryl-ACP => 2-Methylbutyryl-CoA + ACP in the cytosol. 2_methylbutanoyl_CoA_acyl_carrier_protein_transferase_c0 (reversible) (EC 2.3.1.0), encoded by G_SO_2777 [SO_2777].
- O2 + 2 2-Methylbutyryl-CoA => 2 H2O + 2 Tiglyl-CoA in the cytosol. (S)-2-methylbutanoyl-CoA:oxygen 2,3-oxidoreductase (EC 1.3.99.2), encoded by G_SO_2536 [SO_2536].
- FADH2 + Tiglyl-CoA => FAD + 2-Methylbutyryl-CoA in the cytosol. Branched chain acyl CoA dehydrogenase (EC 1.3.99.3), encoded by G_SO_1679 [SO_1679].
- O2 + 2 2-Methylbutyryl-CoA => 2 H2O + 2 Tiglyl-CoA in the cytosol. (S)-2-methylbutanoyl-CoA:oxygen 2,3-oxidoreductase (EC 1.3.99.2), encoded by G_SO_2492 [SO_2492].
- Isovaleryl-CoA + ACP => CoA + H+ + isovaleryl-ACP in the cytosol. 3-methylbutanoyl-CoA:[acyl-carrier-protein] transferase (EC 2.3.1.0), encoded by G_SO_2777 [SO_2777].
- CoA + H+ + isovaleryl-ACP => Isovaleryl-CoA + ACP in the cytosol. 3_methylbutanoyl_CoA_acyl_carrier_protein_transferase_c0 (reversible) (EC 2.3.1.0), encoded by G_SO_2777 [SO_2777].
- NAD + Isovaleryl-CoA => NADH + H+ + Dimethylacryloyl-CoA in the cytosol. acyl-CoA dehydrogenase (isovaleryl-CoA) (EC 1.3.99.10), encoded by G_SO_1897 [SO_1897].
- Isobutyryl-CoA + ACP => CoA + H+ + isobutyryl-ACP in the cytosol. 2-methylpropionyl-CoA:[acyl-carrier-protein] transferase (EC 2.3.1.0), encoded by G_SO_2777 [SO_2777].
- CoA + H+ + isobutyryl-ACP => Isobutyryl-CoA + ACP in the cytosol. 2_methylpropionyl_CoA_acyl_carrier_protein_transferase_c0 (reversible) (EC 2.3.1.0), encoded by G_SO_2777 [SO_2777].
- O2 + 2 Isobutyryl-CoA => 2 H2O + 2 Methacrylyl-CoA in the cytosol. 2-Methylpropanoyl-CoA:oxygen 2,3-oxidoreductase (EC 1.3.99.2), encoded by G_SO_2492 [SO_2492].
- O2 + 2 Isobutyryl-CoA => 2 H2O + 2 Methacrylyl-CoA in the cytosol. 2-Methylpropanoyl-CoA:oxygen 2,3-oxidoreductase (EC 1.3.99.2), encoded by G_SO_2395 [SO_2395].
- fa4coa + ACP => CoA + 2 H+ + 12-methyl-tetra-decanoyl-ACP in the cytosol. 12_methyl_tetra_decanoyl_ACP_acyl_carrier_protein_transferase_c0 (reversible) (EC 2.3.1.0), encoded by G_SO_2777 [SO_2777].
- Malonyl-acyl-carrierprotein- + 12-methyl-tetra-decanoyl-ACP => CO2 + ACP + 14-methyl-3-oxo-hexa-decanoyl-ACP in the cytosol. 12-methyl-tetra-decanoyl-ACP:malonyl-[acyl-carrier-protein] C-acyltransferase (decarboxylating) (EC 2.3.1.0), encoded by G_SO_2774 [SO_2774] and G_SO_2778 [SO_2778].
- fa12coa + ACP => CoA + 2 H+ + 14-methyl-hexa-decanoyl-ACP in the cytosol. 14_methyl_hexa_decanoyl_ACP_acyl_carrier_protein_transferase_c0 (reversible) (EC 2.3.1.0), encoded by G_SO_2777 [SO_2777].
- CoA + 2 H+ + 14-methyl-hexa-decanoyl-ACP => fa12coa + ACP in the cytosol. 14-methyl-hexa-decanoyl-ACP:[acyl-carrier-protein] transferase (EC 2.3.1.0), encoded by G_SO_2777 [SO_2777].
- Glycerol-3-phosphate + fa12coa => CoA + 1-anteisoheptadecanoyl-sn-glycerol 3-phosphate in the cytosol. anteisoheptadecanoyl-glycerol-3-phosphate O-acyltransferase (EC 2.3.1.15), encoded by G_SO_4602 [SO_4602].
- fa12coa + 1-anteisoheptadecanoyl-sn-glycerol 3-phosphate => CoA + H+ + 1,2-dianteisoheptadecanoyl-sn-glycerol 3-phosphate in the cytosol. anteisoheptadecanoyl-1-acylglycerol-3-phosphate O-acyltransferase (EC 2.3.1.51), encoded by G_SO_0347 [SO_0347].
- CTP + 1,2-dianteisoheptadecanoyl-sn-glycerol 3-phosphate => PPi + H+ + CDP-1,2-dianteisoheptadecanoylglycerol in the cytosol. anteisoheptadecanoyl-phosphatidate cytidylyltransferase (EC 2.7.7.41), encoded by G_SO_1634 [SO_1634].
- L-Serine + CDP-1,2-dianteisoheptadecanoylglycerol => CMP + 2 H+ + Dianteisoheptadecanoylphosphatidylserine in the cytosol. anteisoheptadecanoyl-CDPdiacylglycerol-serine O-phosphatidyltransferase (EC 2.7.8.8), encoded by G_SO_3575 [SO_3575].
- 2 H+ + Dianteisoheptadecanoylphosphatidylserine => CO2 + Dianteisoheptadecanoylphosphatidylethanolamine in the cytosol. anteisoheptadecanoyl-phosphatidylserine decarboxylase (EC 4.1.1.65), encoded by G_SO_0590 [SO_0590].
- L-Serine + CDP-1,2-dianteisoheptadecanoylglycerol => CMP + 2 H+ + Dianteisoheptadecanoylphosphatidylserine in the cytosol. anteisoheptadecanoyl-CDPdiacylglycerol-serine O-phosphatidyltransferase (EC 2.7.8.8), encoded by G_SO_2390 [SO_2390].
- Glycerol-3-phosphate + CDP-1,2-dianteisoheptadecanoylglycerol => CMP + Dianteisoheptadecanoylphosphatidylglycerophosphate in the cytosol. anteisoheptadecanoyl-CDPdiacylglycerol:sn-glycerol-3-phosphate 3-phosphatidyltransferase (EC 2.7.8.5), encoded by G_SO_1862 [SO_1862].
- CMP + Dianteisoheptadecanoylphosphatidylglycerophosphate => Glycerol-3-phosphate + CDP-1,2-dianteisoheptadecanoylglycerol in the cytosol. anteisoheptadecanoyl_CDPdiacylglycerol_sn_glycerol_3_phosphate_3_phosphatidyltransferase_c0 (reversible) (EC 2.7.8.5), encoded by G_SO_1862 [SO_1862].
- Glycerol-3-phosphate + Menaquinone 7 => Glycerone-phosphate + mql7 in the cytosol. glycerol-3-phosphate dehydrogenase (menaquinone 7) (EC 1.1.99.5), encoded by G_SO_0978 [SO_0978].
- H2O + Glycerone-phosphate => Phosphate + Glycerone in the cytosol. Glycerone phosphate phosphohydrolase (alkaline optimum) (EC 3.1.3.2), encoded by G_SO_0830 [SO_0830].
- H2O + Glycerone-phosphate => Phosphate + Glycerone in the cytosol. Glycerone phosphate phosphohydrolase (alkaline optimum) (EC 3.1.3.2), encoded by G_SO_2281 [SO_2281].
- H2O + Glycerone-phosphate => Phosphate + Glycerone in the cytosol. Glycerone phosphate phosphohydrolase (alkaline optimum) (EC 3.1.3.2), encoded by G_SO_0806 [SO_0806].
- Fumarate + mql7 => Succinate + Menaquinone 7 in the cytosol. succinate dehydrogenase (menaquinol 7:0 proton) (EC 1.3.99.1), encoded by G_SO_0396 [SO_0396] and G_SO_0397 [SO_0397] and G_SO_0398 [SO_0398] and G_SO_0399 [SO_0399].
- Succinate + H+ + Cystathionine => L-Cysteine + O-Succinyl-L-homoserine in the cytosol. O-Succinyl-L-homoserine succinate-lyase (adding cysteine) (EC 2.5.1.48), encoded by G_SO_4056 [SO_4056].
- L-Cysteine + O-Succinyl-L-homoserine => Succinate + H+ + Cystathionine in the cytosol. R02508_c0 (reversible) (EC 2.5.1.48), encoded by G_SO_4056 [SO_4056].
- Succinate + L-Methionine + H+ => MTTL + O-Succinyl-L-homoserine in the cytosol. O-succinylhomoserine lyase (methanethiol) (reversible) (EC 4.2.99.9), encoded by G_SO_4056 [SO_4056].
- MTTL + O-Succinyl-L-homoserine => Succinate + L-Methionine + H+ in the cytosol. O-succinylhomoserine lyase (methanethiol) (EC 4.2.99.9), encoded by G_SO_4056 [SO_4056].
- Succinate + L-Methionine + H+ => MTTL + O-Succinyl-L-homoserine in the cytosol. O-succinylhomoserine lyase (methanethiol) (reversible) (EC 4.2.99.9), encoded by G_SO_1812 [SO_1812].
- MTTL + O-Succinyl-L-homoserine => Succinate + L-Methionine + H+ in the cytosol. O-succinylhomoserine lyase (methanethiol) (EC 4.2.99.9), encoded by G_SO_1812 [SO_1812].
- L-Alanine + L-Methionine => H2O + H+ + met-L-ala-L in the cytosol. methionyl_aminopeptidase_c0 (reversible), encoded by G_SO_1627 [SO_1627].
- H2O + H+ + met-L-ala-L => L-Alanine + L-Methionine in the cytosol. methionyl aminopeptidase, encoded by G_SO_1627 [SO_1627].
- L-Alanine + L-Aspartate4-semialdehyde => Pyruvate + L-2,4-Diaminobutyrate in the cytosol. (reversible) (EC 2.6.1.46), no gene assigned.
- Pyruvate + H+ + Lipoamide => CO2 + S-Acetyldihydrolipoamide in the cytosol. pyruvate:[dihydrolipoyllysine-residue acetyltransferase]-lipoyllysine 2-oxidoreductase (decarboxylating, acceptor-acetylating) (EC 1.2.4.1), encoded by G_SO_2339 [SO_2339] and G_SO_2340 [SO_2340] and G_SO_0424 [SO_0424].
- Pyruvate + L-2,4-Diaminobutyrate => L-Alanine + L-Aspartate4-semialdehyde in the cytosol. L-2,4-Diaminobutanoate:pyruvate aminotransferase (EC 2.6.1.46), no gene assigned.
- L-Alanine + N-Acetyl-D-muramoate => H2O + N-Acetylmuramoyl-Ala in the cytosol. N-Acetylmuramoyl-Ala amidohydrolase (reversible) (EC 3.5.1.28), encoded by G_SO_0421 [SO_0421].
- H2O + N-Acetylmuramoyl-Ala => L-Alanine + N-Acetyl-D-muramoate in the cytosol. N-Acetylmuramoyl-Ala amidohydrolase (EC 3.5.1.28), encoded by G_SO_0421 [SO_0421].
- L-Alanine + L-Methionine => H2O + H+ + met-L-ala-L in the cytosol. methionyl_aminopeptidase_c0 (reversible), encoded by G_SO_0959 [SO_0959].
- H2O + H+ + met-L-ala-L => L-Alanine + L-Methionine in the cytosol. methionyl aminopeptidase, encoded by G_SO_0959 [SO_0959].
- L-Alanine + L-Methionine => H2O + H+ + met-L-ala-L in the cytosol. methionyl_aminopeptidase_c0 (reversible), encoded by G_SO_1117 [SO_1117].
- H2O + H+ + met-L-ala-L => L-Alanine + L-Methionine in the cytosol. methionyl aminopeptidase, encoded by G_SO_1117 [SO_1117].
- L-Alanine + L-Methionine => H2O + H+ + met-L-ala-L in the cytosol. methionyl_aminopeptidase_c0 (reversible), encoded by G_SO_1368 [SO_1368].
- H2O + H+ + met-L-ala-L => L-Alanine + L-Methionine in the cytosol. methionyl aminopeptidase, encoded by G_SO_1368 [SO_1368].
- L-Alanine + L-Methionine => H2O + H+ + met-L-ala-L in the cytosol. methionyl_aminopeptidase_c0 (reversible), encoded by G_SO_2600 [SO_2600].
- H2O + H+ + met-L-ala-L => L-Alanine + L-Methionine in the cytosol. methionyl aminopeptidase, encoded by G_SO_2600 [SO_2600].
- L-Alanine + L-Methionine => H2O + H+ + met-L-ala-L in the cytosol. methionyl_aminopeptidase_c0 (reversible), encoded by G_SO_1059 [SO_1059].
- H2O + H+ + met-L-ala-L => L-Alanine + L-Methionine in the cytosol. methionyl aminopeptidase, encoded by G_SO_1059 [SO_1059].
- L-Alanine + L-Methionine => H2O + H+ + met-L-ala-L in the cytosol. methionyl_aminopeptidase_c0 (reversible), encoded by G_SO_1115 [SO_1115].
- H2O + H+ + met-L-ala-L => L-Alanine + L-Methionine in the cytosol. methionyl aminopeptidase, encoded by G_SO_1115 [SO_1115].
- L-Alanine + L-Methionine => H2O + H+ + met-L-ala-L in the cytosol. methionyl_aminopeptidase_c0 (reversible), encoded by G_SO_2115 [SO_2115].
- H2O + H+ + met-L-ala-L => L-Alanine + L-Methionine in the cytosol. methionyl aminopeptidase, encoded by G_SO_2115 [SO_2115].
- L-Alanine + L-Methionine => H2O + H+ + met-L-ala-L in the cytosol. methionyl_aminopeptidase_c0 (reversible), encoded by G_SO_0876 [SO_0876].
- H2O + H+ + met-L-ala-L => L-Alanine + L-Methionine in the cytosol. methionyl aminopeptidase, encoded by G_SO_0876 [SO_0876].
- 19974 H2O + 10002 ATP + 612 L-Glutamate + 934 Glycine + 1083 L-Alanine + 19944 GTP + 505 L-Lysine + 660 L-Aspartate + 524 L-Glutamine + 598 L-Serine + 257 L-Methionine + 125 L-Tryptophan + 330 L-Phenylalanine + 253 L-Tyrosine + 107 L-Cysteine + 777 L-Leucine + 177 L-Histidine + 436 L-Proline + 507 L-Asparagine + 596 L-Valine + 566 L-Threonine + 506 L-Isoleucine => 19944 Phosphate + 10002 PPi + 10002 AMP + 19944 GDP + 29946 H+ + protein for shewanella MR-1 (aerobic growth) in the cytosol. Protein Synthesis, S. oneidensis, encoded by G_SO_0228 [SO_0228] and G_SO_2328 [SO_2328] and G_SO_1630 [SO_1630] and G_SO_0231 [SO_0231] and G_SO_0236 [SO_0236] and G_SO_0238 [SO_0238] and G_SO_0243 [SO_0243] and G_SO_0252 [SO_0252] and G_SO_2112 [SO_2112] and G_SO_2302 [SO_2302] and G_SO_2780 [SO_2780] and G_SO_3652 [SO_3652] and G_SO_4120 [SO_4120] and G_SO_4246 [SO_4246] and G_SO_0230 [SO_0230] and G_SO_0235 [SO_0235] and G_SO_0245 [SO_0245] and G_SO_0248 [SO_0248] and G_SO_0255 [SO_0255] and G_SO_1357 [SO_1357] and G_SO_1632 [SO_1632] and G_SO_3130 [SO_3130] and G_SO_1786 [SO_1786] and G_SO_3154 [SO_3154] and G_SO_3834 [SO_3834] and G_SO_2085 [SO_2085] and G_SO_3424 [SO_3424] and G_SO_2218 [SO_2218] and G_SO_3311 [SO_3311] and G_SO_1174 [SO_1174] and G_SO_2310 [SO_2310] and G_SO_0992 [SO_0992] and G_SO_3428 [SO_3428] and G_SO_0294 [SO_0294] and G_SO_2433 [SO_2433] and G_SO_1791 [SO_1791] and G_SO_3532 [SO_3532] and G_SO_0014 [SO_0014] and G_SO_1315 [SO_1315] and G_SO_0015 [SO_0015] and G_SO_2299 [SO_2299] and G_SO_4123 [SO_4123] and G_SO_2086 [SO_2086] and G_SO_2619 [SO_2619].
- L-Alanine + Sulfite => H2O + 3-Sulfinoalanine in the cytosol. RXN0-279 (EC 4.4.1.-), no gene assigned.
- H2O + 3-Sulfinoalanine => L-Alanine + Sulfite in the cytosol. RXN0-279 (EC 4.4.1.-), no gene assigned.
- Pyruvate + 2-Hydroxyethyl-ThPP => TPP + ALCTT in the cytosol. 2_Acetolactate_pyruvate_lyase_carboxylating_c0 (reversible) (EC 2.2.1.6), encoded by G_SO_2278 [SO_2278].
- TPP + ALCTT => Pyruvate + 2-Hydroxyethyl-ThPP in the cytosol. 2-Acetolactate pyruvate-lyase (carboxylating) (EC 2.2.1.6), encoded by G_SO_2278 [SO_2278].
- Pyruvate + 2-Hydroxyethyl-ThPP => TPP + ALCTT in the cytosol. 2_Acetolactate_pyruvate_lyase_carboxylating_c0 (reversible) (EC 2.2.1.6), encoded by G_SO_4346 [SO_4346] and G_SO_2279 [SO_2279].
- TPP + ALCTT => Pyruvate + 2-Hydroxyethyl-ThPP in the cytosol. 2-Acetolactate pyruvate-lyase (carboxylating) (EC 2.2.1.6), encoded by G_SO_4346 [SO_4346] and G_SO_2279 [SO_2279].
- Pyruvate + 2-Hydroxyethyl-ThPP => TPP + ALCTT in the cytosol. 2_Acetolactate_pyruvate_lyase_carboxylating_c0 (reversible) (EC 2.2.1.6), encoded by G_SO_3262 [SO_3262].
- TPP + ALCTT => Pyruvate + 2-Hydroxyethyl-ThPP in the cytosol. 2-Acetolactate pyruvate-lyase (carboxylating) (EC 2.2.1.6), encoded by G_SO_3262 [SO_3262].
- Pyruvate + 2-Hydroxyethyl-ThPP => TPP + ALCTT in the cytosol. 2_Acetolactate_pyruvate_lyase_carboxylating_c0 (reversible) (EC 2.2.1.6), encoded by G_SO_4347 [SO_4347].
- TPP + ALCTT => Pyruvate + 2-Hydroxyethyl-ThPP in the cytosol. 2-Acetolactate pyruvate-lyase (carboxylating) (EC 2.2.1.6), encoded by G_SO_4347 [SO_4347].
- 2-Oxobutyrate + 2-Hydroxyethyl-ThPP => TPP + 2-Aceto-2-hydroxybutanoate in the cytosol. (S)-2-Aceto-2-hydroxybutanoate pyruvate-lyase (carboxylating) (EC 2.2.1.6), encoded by G_SO_4346 [SO_4346].
- TPP + 2-Aceto-2-hydroxybutanoate => 2-Oxobutyrate + 2-Hydroxyethyl-ThPP in the cytosol. S_2_Aceto_2_hydroxybutanoate_pyruvate_lyase_carboxylating_c0 (reversible) (EC 2.2.1.6), encoded by G_SO_4346 [SO_4346].
- 2-Oxobutyrate + 2-Hydroxyethyl-ThPP => TPP + 2-Aceto-2-hydroxybutanoate in the cytosol. (S)-2-Aceto-2-hydroxybutanoate pyruvate-lyase (carboxylating) (EC 2.2.1.6), encoded by G_SO_2278 [SO_2278] and G_SO_2279 [SO_2279].
- TPP + 2-Aceto-2-hydroxybutanoate => 2-Oxobutyrate + 2-Hydroxyethyl-ThPP in the cytosol. S_2_Aceto_2_hydroxybutanoate_pyruvate_lyase_carboxylating_c0 (reversible) (EC 2.2.1.6), encoded by G_SO_2278 [SO_2278] and G_SO_2279 [SO_2279].
- 2-Oxobutyrate + 2-Hydroxyethyl-ThPP => TPP + 2-Aceto-2-hydroxybutanoate in the cytosol. (S)-2-Aceto-2-hydroxybutanoate pyruvate-lyase (carboxylating) (EC 2.2.1.6), encoded by G_SO_3262 [SO_3262].
- TPP + 2-Aceto-2-hydroxybutanoate => 2-Oxobutyrate + 2-Hydroxyethyl-ThPP in the cytosol. S_2_Aceto_2_hydroxybutanoate_pyruvate_lyase_carboxylating_c0 (reversible) (EC 2.2.1.6), encoded by G_SO_3262 [SO_3262].
- 2-Oxobutyrate + 2-Hydroxyethyl-ThPP => TPP + 2-Aceto-2-hydroxybutanoate in the cytosol. (S)-2-Aceto-2-hydroxybutanoate pyruvate-lyase (carboxylating) (EC 2.2.1.6), encoded by G_SO_4347 [SO_4347].
- TPP + 2-Aceto-2-hydroxybutanoate => 2-Oxobutyrate + 2-Hydroxyethyl-ThPP in the cytosol. S_2_Aceto_2_hydroxybutanoate_pyruvate_lyase_carboxylating_c0 (reversible) (EC 2.2.1.6), encoded by G_SO_4347 [SO_4347].
- ALCTT => 2-Oxo-3-hydroxyisovalerate in the cytosol. 2-Acetolactate methylmutase (EC 5.4.99.3), encoded by G_SO_4349 [SO_4349].
- 3 H2O + 3 NADP + MTTL => 3 NADPH + 4 H+ + methanesulfonate in the cytosol. Metanesulfonate reductase (NADPH2) (EC 1.8.2.2), encoded by G_SO_4047 [SO_4047].
- 3 NADPH + 4 H+ + methanesulfonate => 3 H2O + 3 NADP + MTTL in the cytosol. Metanesulfonate reductase (NADPH2) (reversible) (EC 1.8.2.2), encoded by G_SO_4047 [SO_4047].
- H2O + Cystathionine => NH3 + Pyruvate + Homocysteine in the cytosol. Cystathionine L-homocysteine-lyase (deaminating) (EC 4.4.1.8), encoded by G_SO_2191 [SO_2191].
- Homocysteine => H+ + H2S + 2-Aminobut-2-enoate in the cytosol. L-homocysteine hydrogen-sulfide-lyase (EC 4.4.1.2), encoded by G_SO_1812 [SO_1812].
- H2O + 2-Aminobut-2-enoate => NH3 + 2-Oxobutyrate in the cytosol. 2-Aminobut-2-enoate aminohydrolase (spontaneous) (EC 4.4.1.1, 4.4.1.11, 4.4.1.2), encoded by G_SO_1812 [SO_1812].
- ATP + L-Tyrosine + L-Cysteine + 1-deoxy-D-xylulose5-phosphate => H2O + CO2 + PPi + AMP + L-Alanine + 2 H+ + 4-Methyl-5--2-phosphoethyl-thiazole + 4-Hydroxy-benzylalcohol in the cytosol. thiazole phosphate synthesis, encoded by G_SO_2440 [SO_2440] and G_SO_2264 [SO_2264] and G_SO_2443 [SO_2443] and G_SO_4413 [SO_4413] and G_SO_2441 [SO_2441] and G_SO_2442 [SO_2442] and G_SO_1531 [SO_1531].
- NADH + H+ + Menaquinone 7 => NAD + mql7 in the cytosol. NADH dehydrogenase (Menaquinone 7 & cpd00418 proton) (EC 1.6.5.2, 1.6.5.3), encoded by G_SO_3517 [SO_3517].
- Fumarate + mql7 => Succinate + Menaquinone 7 in the cytosol. succinate dehydrogenase (menaquinol 7:0 proton) (EC 1.3.99.1), encoded by G_SO_1928 [SO_1928] and G_SO_1927 [SO_1927] and G_SO_1929 [SO_1929] and unknown gene and G_SO_0970 [SO_0970].
- S-Dihydroorotate + Menaquinone 7 => Orotate + mql7 in the cytosol. dihydroorotate dehydrogenase (EC 1.3.99.11), encoded by G_SO_2592 [SO_2592].
- Fumarate + mql7 => Succinate + Menaquinone 7 in the cytosol. succinate dehydrogenase (menaquinol 7:0 proton) (EC 1.3.99.1), encoded by G_SO_4620 [SO_4620].
- D-Lactate + Menaquinone 7 => Pyruvate + mql7 in the cytosol. D-lactate dehydrogenase (EC 1.1.2.4), encoded by G_SO_1521 [SO_1521].
- Fumarate + mql7 => Succinate + Menaquinone 7 in the cytosol. succinate dehydrogenase (menaquinol 7:0 proton) (EC 1.3.99.1), encoded by 211586.77.peg.3619.
- L-Lactate + Menaquinone 7 => Pyruvate + mql7 in the cytosol. L-Lactate dehydrogenase (menaquinone-7) (EC 1.1.2.3), encoded by G_SO_1518 [SO_1518] and G_SO_1519 [SO_1519] and G_SO_1520 [SO_1520].
- Fumarate + mql7 => Succinate + Menaquinone 7 in the cytosol. succinate dehydrogenase (menaquinol 7:0 proton) (EC 1.3.99.1), encoded by G_SO_1421 [SO_1421] and unknown gene.
- L-Aspartate + Menaquinone 7 => Iminoaspartate + mql7 in the cytosol. L-aspartate oxidase, encoded by G_SO_1341 [SO_1341].
- L-Proline + Menaquinone 7 => H+ + 1-Pyrroline-5-carboxylate + mql7 in the cytosol. proline dehydrogenase (EC 1.5.99.8), no gene assigned.
- Glycerol-3-phosphate + Dodecanoyl-ACP => ACP + 1-dodecanoyl-sn-glycerol 3-phosphate in the cytosol. glycerol-3-phosphate acyltransferase (C12:0) (EC 2.3.1.15), encoded by G_SO_4602 [SO_4602].
- fa3coa + ACP => CoA + 2 H+ + 13-methyl-tetra-decanoyl-ACP in the cytosol. 13_methyl_tetra_decanoyl_ACP_acyl_carrier_protein_transferase_c0 (reversible) (EC 2.3.1.0), encoded by G_SO_2777 [SO_2777].
- Malonyl-acyl-carrierprotein- + 13-methyl-tetra-decanoyl-ACP => CO2 + ACP + 15-methyl-3-oxo-hexa-decanoyl-ACP in the cytosol. 13-methyl-tetra-decanoyl-ACP:malonyl-[acyl-carrier-protein] C-acyltransferase (decarboxylating) (EC 2.3.1.0), encoded by G_SO_2778 [SO_2778].
- fa11coa + ACP => CoA + 2 H+ + 15-methyl-hexa-decanoyl-ACP in the cytosol. 15_methyl_hexa_decanoyl_ACP_acyl_carrier_protein_transferase_c0 (reversible) (EC 2.3.1.0), encoded by G_SO_2777 [SO_2777].
- CoA + 2 H+ + 15-methyl-hexa-decanoyl-ACP => fa11coa + ACP in the cytosol. 15-methyl-hexa-decanoyl-ACP:[acyl-carrier-protein] transferase (EC 2.3.1.0), encoded by G_SO_2777 [SO_2777].
- Glycerol-3-phosphate + fa11coa => CoA + 1-isoheptadecanoyl-sn-glycerol 3-phosphate in the cytosol. isoheptadecanoyl-glycerol-3-phosphate O-acyltransferase (EC 2.3.1.15), encoded by G_SO_4602 [SO_4602].
- fa11coa + 1-isoheptadecanoyl-sn-glycerol 3-phosphate => CoA + H+ + 1,2-diisoheptadecanoyl-sn-glycerol 3-phosphate in the cytosol. isoheptadecanoyl-1-acylglycerol-3-phosphate O-acyltransferase (EC 2.3.1.51), encoded by G_SO_0347 [SO_0347].
- CTP + 1,2-diisoheptadecanoyl-sn-glycerol 3-phosphate => PPi + H+ + CDP-1,2-diisoheptadecanoylglycerol in the cytosol. isoheptadecanoyl-phosphatidate cytidylyltransferase (EC 2.7.7.41), encoded by G_SO_1634 [SO_1634].
- L-Serine + CDP-1,2-diisoheptadecanoylglycerol => CMP + 2 H+ + Diisoheptadecanoylphosphatidylserine in the cytosol. isoheptadecanoyl-CDPdiacylglycerol-serine O-phosphatidyltransferase (EC 2.7.8.8), encoded by G_SO_3575 [SO_3575].
- 2 H+ + Diisoheptadecanoylphosphatidylserine => CO2 + Diisoheptadecanoylphosphatidylethanolamine in the cytosol. isoheptadecanoyl-phosphatidylserine decarboxylase (EC 4.1.1.65), encoded by G_SO_0590 [SO_0590].
- L-Serine + CDP-1,2-diisoheptadecanoylglycerol => CMP + 2 H+ + Diisoheptadecanoylphosphatidylserine in the cytosol. isoheptadecanoyl-CDPdiacylglycerol-serine O-phosphatidyltransferase (EC 2.7.8.8), encoded by G_SO_2390 [SO_2390].
- Glycerol-3-phosphate + CDP-1,2-diisoheptadecanoylglycerol => CMP + Diisoheptadecanoylphosphatidylglycerophosphate in the cytosol. isoheptadecanoyl-CDPdiacylglycerol:sn-glycerol-3-phosphate 3-phosphatidyltransferase (EC 2.7.8.5), encoded by G_SO_1862 [SO_1862].
- CMP + Diisoheptadecanoylphosphatidylglycerophosphate => Glycerol-3-phosphate + CDP-1,2-diisoheptadecanoylglycerol in the cytosol. isoheptadecanoyl_CDPdiacylglycerol_sn_glycerol_3_phosphate_3_phosphatidyltransferase_c0 (reversible) (EC 2.7.8.5), encoded by G_SO_1862 [SO_1862].
- Glycerol-3-phosphate + Dodecanoyl-ACP => ACP + 1-dodecanoyl-sn-glycerol 3-phosphate in the cytosol. glycerol-3-phosphate acyltransferase (C12:0) (EC 2.3.1.15), encoded by G_SO_2779 [SO_2779] and G_SO_1290 [SO_1290].
- fa1coa + ACP => CoA + 2 H+ + 12-methyl-tridecanoyl-ACP in the cytosol. 12_methyl_tridecanoyl_ACP_acyl_carrier_protein_transferase_c0 (reversible) (EC 2.3.1.0), encoded by G_SO_2777 [SO_2777].
- Malonyl-acyl-carrierprotein- + 12-methyl-tridecanoyl-ACP => CO2 + ACP + 14-methyl-3-oxo-pentadecanoyl-ACP in the cytosol. 12-methyl-tridecanoyl-ACP:malonyl-[acyl-carrier-protein] C-acyltransferase (decarboxylating) (EC 2.3.1.0), encoded by G_SO_2774 [SO_2774] and G_SO_2901 [SO_2901].
- fa6coa + ACP => CoA + 2 H+ + 14-methyl-pentadecanoyl-ACP in the cytosol. 14_methyl_pentadecanoyl_ACP_acyl_carrier_protein_transferase_c0 (reversible) (EC 2.3.1.0), encoded by G_SO_2777 [SO_2777].
- CoA + 2 H+ + 14-methyl-pentadecanoyl-ACP => fa6coa + ACP in the cytosol. 14-methyl-pentadecanoyl-ACP:[acyl-carrier-protein] transferase (EC 2.3.1.0), encoded by G_SO_2777 [SO_2777].
- Glycerol-3-phosphate + fa6coa => CoA + 1-isohexadecanoyl-sn-glycerol 3-phosphate in the cytosol. isohexadecanoyl-glycerol-3-phosphate O-acyltransferase (EC 2.3.1.15), encoded by G_SO_4602 [SO_4602].
- fa6coa + 1-isohexadecanoyl-sn-glycerol 3-phosphate => CoA + H+ + 1,2-diisohexadecanoyl-sn-glycerol 3-phosphate in the cytosol. isohexadecanoyl-1-acylglycerol-3-phosphate O-acyltransferase (EC 2.3.1.51), encoded by G_SO_0347 [SO_0347].
- CTP + 1,2-diisohexadecanoyl-sn-glycerol 3-phosphate => PPi + H+ + CDP-1,2-diisohexadecanoylglycerol in the cytosol. isohexadecanoyl-phosphatidate cytidylyltransferase (EC 2.7.7.41), encoded by G_SO_1634 [SO_1634].
- L-Serine + CDP-1,2-diisohexadecanoylglycerol => CMP + 2 H+ + Diisohexadecanoylphosphatidylserine in the cytosol. isohexadecanoyl-CDPdiacylglycerol-serine O-phosphatidyltransferase (EC 2.7.8.8), encoded by G_SO_2390 [SO_2390].
- 2 H+ + Diisohexadecanoylphosphatidylserine => CO2 + Diisohexadecanoylphosphatidylethanolamine in the cytosol. isohexadecanoyl-phosphatidylserine decarboxylase (EC 4.1.1.65), encoded by G_SO_0590 [SO_0590].
- L-Serine + CDP-1,2-diisohexadecanoylglycerol => CMP + 2 H+ + Diisohexadecanoylphosphatidylserine in the cytosol. isohexadecanoyl-CDPdiacylglycerol-serine O-phosphatidyltransferase (EC 2.7.8.8), encoded by G_SO_3575 [SO_3575].
- Glycerol-3-phosphate + CDP-1,2-diisohexadecanoylglycerol => CMP + Diisohexadecanoylphosphatidylglycerophosphate in the cytosol. isohexadecanoyl-CDPdiacylglycerol:sn-glycerol-3-phosphate 3-phosphatidyltransferase (EC 2.7.8.5), encoded by G_SO_1862 [SO_1862].
- CMP + Diisohexadecanoylphosphatidylglycerophosphate => Glycerol-3-phosphate + CDP-1,2-diisohexadecanoylglycerol in the cytosol. isohexadecanoyl_CDPdiacylglycerol_sn_glycerol_3_phosphate_3_phosphatidyltransferase_c0 (reversible) (EC 2.7.8.5), encoded by G_SO_1862 [SO_1862].
- Glycerol-3-phosphate + Myristoyl-ACP => ACP + 1-tetradecanoyl-sn-glycerol 3-phosphate in the cytosol. glycerol-3-phosphate acyltransferase (C14:0) (EC 2.3.1.15), encoded by G_SO_4602 [SO_4602].
- Myristoyl-CoA + ACP => CoA + Myristoyl-ACP in the cytosol. Acyl_carrier_protein_acetyltransferase_c0 (reversible), encoded by G_SO_2777 [SO_2777].
- CoA + Myristoyl-ACP => Myristoyl-CoA + ACP in the cytosol. Acyl carrier protein acetyltransferase, encoded by G_SO_2777 [SO_2777].
- H2O + Myristoyl-CoA => CoA + H+ + Myristic acid in the cytosol. fatty-acid-CoA thioesterase (tetradecanoate) (EC 3.1.2.2), encoded by G_SO_2928 [SO_2928].
- Glycerol-3-phosphate + Myristoyl-CoA => CoA + 1-tetradecanoyl-sn-glycerol 3-phosphate in the cytosol. myristoyl-glycerol-3-phosphate O-acyltransferase (EC 2.3.1.15), encoded by G_SO_4602 [SO_4602].
- H+ + Myristoyl-ACP + 1-tetradecanoyl-sn-glycerol 3-phosphate => ACP + 1,2-ditetradecanoyl-sn-glycerol 3-phosphate in the cytosol. 1-tetradecanoyl-sn-glycerol 3-phosphate O-acyltransferase (n-C14:0) (EC 2.3.1.51), encoded by G_SO_0567 [SO_0567].
- strcoa + ACP => CoA + H+ + Octodecanoyl-ACP in the cytosol. stearyl_ACP_acyl_carrier_protein_transferase_c0 (reversible) (EC 2.3.1.3), encoded by G_SO_2777 [SO_2777].
- CoA + H+ + Octodecanoyl-ACP => strcoa + ACP in the cytosol. stearyl-ACP:[acyl-carrier-protein] transferase (EC 2.3.1.3), encoded by G_SO_2777 [SO_2777].
- O2 + 2 H+ + strcoa + 2 Ferrocytochrome b5 => 2 H2O + Oleoyl-CoA + 2 Ferricytochrome b5 in the cytosol. MGDG specific palmitate delta-7 desaturase  [SP:A8J015_CHLRE] (EC 1.14.19.1), encoded by G_SO_0197 [SO_0197].
- H+ + strcoa + 1-octadecanoyl-sn-glycerol 3-phosphate => CoA + 1,2-dioctadecanoyl-sn-glycerol 3-phosphate in the cytosol. stearoyl-1-acylglycerol-3-phosphate O-acyltransferase (EC 2.3.1.51), encoded by G_SO_0567 [SO_0567].
- ADP + 1,2-dioctadecanoyl-sn-glycerol 3-phosphate => ATP + 1,2-Diacyl-sn-glycerol dioctadecanoyl in the cytosol. diacylglycerol_kinase_n_C18_0_c0 (reversible) (EC 2.7.1.107), encoded by G_SO_2203 [SO_2203].